Path2Models BMID000000142367: Taurine and hypotaurine metabolism
Organism: Escherichia coli O18:K1:H7 (strain IHE3034 / ExPEC)
8 reactions and 15 genes.
The model assigns no subsystems; reactions are grouped by the KEGG pathway of their KEGG reaction, so a group may be only a fragment of its pathway. Arrows are two-way because the pipeline did not curate directions.

- CoA + acetyl phosphate(2-) <=> acetyl-CoA(4-) + phosphate in the intracellular. acetyl-CoA:phosphate acetyltransferase (EC 2.3.1.8), encoded by ECOK1_2530 or ECOK1_2764 or MetaCyc_GI9T_2530_MONOMER or MetaCyc_GI9T_2764_MONOMER. KEGG R00230.
- H(+) + L-cysteate(1-) <=> CO(2) + taurine in the intracellular. 3-Sulfo-L-alanine carboxy-lyase (taurine-forming) (EC 4.1.1.-, 4.1.1.15, 4.1.1.29), encoded by ECOK1_1647 or ECOK1_3956. KEGG R01682.
- CO(2) + ammonioacetaldehyde + succinate(2-) + HSO(3)(-) <=> 2-oxoglutarate + taurine + dioxygen in the intracellular. Taurine, 2-oxoglutarate:O2 oxidoreductase (sulfite-forming) (EC 1.14.11.17), encoded by ECOK1_0350 or MetaCyc_GI9T_350_MONOMER. KEGG R05320.
- H2O + NAD(+) + L-glutamate <=> H(+) + NADH(2-) + NH4(+) + 2-oxoglutarate in the intracellular. L-glutamate:NAD+ oxidoreductase (deaminating) (EC 1.4.1.2, 1.4.1.3, 1.4.1.4), encoded by ECOK1_1881 or ECOK1_3633 or ECOK1_3634. KEGG R00243.
- H2O + L-alanine zwitterion + NAD(+) <=> H(+) + NADH(2-) + NH4(+) + pyruvate in the intracellular. L-Alanine:NAD+ oxidoreductase (deaminating) (EC 1.4.1.1), encoded by ECOK1_2523. KEGG R00396.
- taurine + (5-L-Glutamyl)-peptide <=> a peptide + 5-Glutamyl-taurine in the intracellular. (5-L-glutamyl)-peptide:taurine 5-glutamyltransferase (EC 2.3.2.2), encoded by ECOK1_3869. KEGG R01687.
- H(+) + 3-sulfino-L-alanine <=> CO(2) + hypotaurine zwitterion in the intracellular. 3-Sulfino-L-alanine carboxy-lyase (EC 4.1.1.15, 4.1.1.29), encoded by ECOK1_1647 or ECOK1_3956. KEGG R02466.
- acetyl phosphate(2-) + ADP <=> acetate + ATP in the intracellular. ATP:acetate phosphotransferase (EC 2.7.2.1, 2.7.2.15), encoded by ECOK1_2529 or MetaCyc_GI9T_2529_MONOMER. KEGG R00315.

Genes: ECOK1_0350, MetaCyc_GI9T_350_MONOMER, ECOK1_2530, ECOK1_2764, MetaCyc_GI9T_2530_MONOMER, MetaCyc_GI9T_2764_MONOMER, ECOK1_1647, ECOK1_3956, ECOK1_3869, ECOK1_2529, MetaCyc_GI9T_2529_MONOMER, ECOK1_1881, ECOK1_3633, ECOK1_3634, ECOK1_2523